Model Exported from COBRA Toolbox (emilpaulitz/PCM): Sulfur metabolism
Organism: an organism or community that the file does not name
10 reactions and 5 genes.

1. sulfite:oxygen oxidoreductase (R00533), EC 1.8.3.1
   H2O, water + O2, oxygen + Sulfite + 0.448643 prot_standard => Hydrogen peroxide + Sulfate  (chloroplast)
   Note: Imported from aragem model, gpr from Uniprot

2. O3-acetyl-L-serine:hydrogen-sulfide 2-amino-2-carboxyethyltransferase; (R00897), EC 2.5.1.47
   O-Acetyl-L-serine + Hydrosulfide + 0.0413889 prot_G00525 => Acetate + Cysteine  (chloroplast)
   Genes: ATCol_0_2G48070

3. 3'-phospho-5'-adenylyl sulfate 3'-phosphohydrolase (R00508), EC 3.1.3.7
   H2O, water + 3'-Phosphoadenylyl sulfate + 0.448643 prot_standard => Orthophosphate + 4 H+, proton + Adenosine 5-phosphosulfate  (chloroplast)
   Note: Imported from aragem model, gpr from Uniprot

4. ATP:adenylylsulfate 3'-phosphotransferase (R00509_EXP_1), EC 2.7.1.25
   Adenosine 5-triphosphate + 3 H+, proton + Adenosine 5-phosphosulfate + 0.165483 prot_Q43295 => Adenosine 5-diphosphate + 3'-Phosphoadenylyl sulfate  (chloroplast)
   Genes: At2g14750
   Note: Imported from aragem model, gpr from Uniprot

5. ATP:adenylylsulfate 3'-phosphotransferase (R00509_EXP_2), EC 2.7.1.25
   Adenosine 5-triphosphate + 3 H+, proton + Adenosine 5-phosphosulfate + 0.17765 prot_O49196 => Adenosine 5-diphosphate + 3'-Phosphoadenylyl sulfate  (chloroplast)
   Genes: At4g39940
   Note: Imported from aragem model, gpr from Uniprot

6. ATP:adenylylsulfate 3'-phosphotransferase (R00509_EXP_3), EC 2.7.1.25
   Adenosine 5-triphosphate + 3 H+, proton + Adenosine 5-phosphosulfate + 0.18925 prot_Q84JF0 => Adenosine 5-diphosphate + 3'-Phosphoadenylyl sulfate  (chloroplast)
   Genes: At5g67520
   Note: Imported from aragem model, gpr from Uniprot

7. O4-succinyl-L-homoserine:hydrogen sulfide S-(3-amino-3-carboxypropyl)transferase; (R01288), EC 2.5.1.48
   H+, proton + O-Succinyl-L-homoserine + Hydrosulfide + 0.448643 prot_standard => Succinate + Homocysteine  (chloroplast)
   Note: Imported from aragem model, gpr from Uniprot

8. succinyl-CoA:L-homoserine O-succinyltransferase (R01777), EC 2.3.1.46
   H+, proton + Succinyl-CoA + Homoserine + 0.448643 prot_standard => O-Succinyl-L-homoserine + Coenzyme A  (chloroplast)

9. succinyl-CoA:L-homoserine O-succinyltransferase (reversible) (R01777_REV), EC 2.3.1.46
   O-Succinyl-L-homoserine + Coenzyme A + 0.448643 prot_standard => H+, proton + Succinyl-CoA + Homoserine  (chloroplast)

10. adenylylsulfate sulfohydrolase (R00531), EC 3.6.2.1
   H2O, water + Adenosine 5-phosphosulfate + 0.0915814 prot_Q8GUN2 => Adenosine 5-monophosphate + 2 H+, proton + Sulfate  (chloroplast)
   Genes: At3g56490
   Note: Imported from aragem model, gpr from Uniprot

Genes: At2g14750, At4g39940, At5g67520, At3g56490, ATCol_0_2G48070